Cardiolipin Biosynthesis CL(18:0/20:4(5Z,8Z,11Z,14Z)/22:5(7Z,10Z,13Z,16Z,19Z)/18:0) (SMP0069732, PW070746)

Organism: Mus musculus
Category: Metabolic

Description:
Cardiolipin (CL) is an important component of the inner mitochondrial membrane where it constitutes about 20% of the total lipid composition. It is essential for the optimal function of numerous enzymes that are involved in mitochondrial energy metabolism (Wikipedia). Cardiolipin biosynthesis occurs mainly in the mitochondria, but there also exists an alternative synthesis route for CDP-diacylglycerol that takes place in the endoplasmic reticulum. This second route may supplement this pathway. All membrane-localized enzymes are coloured dark green in the image. First, dihydroxyacetone phosphate (or glycerone phosphate) from glycolysis is used by the cytosolic enzyme glycerol-3-phosphate dehydrogenase [NAD(+)] to synthesize sn-glycerol 3-phosphate. Second, the mitochondrial outer membrane enzyme glycerol-3-phosphate acyltransferase esterifies an acyl-group to the sn-1 position of sn-glycerol 3-phosphate to form 1-acyl-sn-glycerol 3-phosphate (lysophosphatidic acid or LPA). Third, the enzyme 1-acyl-sn-glycerol-3-phosphate acyltransferase converts LPA into phosphatidic acid (PA or 1,2-diacyl-sn-glycerol 3-phosphate) by esterifying an acyl-group to the sn-2 position of the glycerol backbone. PA is then transferred to the inner mitochondrial membrane to continue cardiolipin synthesis. Fourth, magnesium-dependent phosphatidate cytidylyltransferase catalyzes the conversion of PA into CDP-diacylglycerol. Fifth, CDP-diacylglycerol--glycerol-3-phosphate 3-phosphatidyltransferase synthesizes phosphatidylglycerophosphate (PGP). Sixth, phosphatidylglycerophosphatase and protein-tyrosine phosphatase dephosphorylates PGP to form phosphatidylglycerol (PG). Last, cardiolipin synthase catalyzes the synthesis of cardiolipin by transferring a phosphatidyl group from a second CDP-diacylglycerol to PG. It requires a divalent metal cation cofactor.

Reactions and transport:
1. NADH + Dihydroxyacetone phosphate + Hydrogen Ion => NAD + Glycerol 3-phosphate; enzyme: Glycerol-3-phosphate dehydrogenase [NAD(+)], cytoplasmic (Gpd1)
2. Stearoyl-CoA + Glycerol 3-phosphate => Coenzyme A + LPA(18:0/0:0); enzyme: Glycerol-3-phosphate acyltransferase 1, mitochondrial (Gpam)
3. LPA(18:0/0:0) + Arachidonyl-CoA => Coenzyme A + PA(18:0/20:4(5Z,8Z,11Z,14Z)); enzyme: 1-acyl-sn-glycerol-3-phosphate acyltransferase epsilon (Agpat5)
4. Transport: PA(18:0/20:4(5Z,8Z,11Z,14Z)) [Mitochondrial Outer Membrane] => PA(18:0/20:4(5Z,8Z,11Z,14Z)) [Mitochondrial Inner Membrane]
5. Cytidine triphosphate + PA(18:0/20:4(5Z,8Z,11Z,14Z)) => CDP-DG(18:0/20:4(5Z,8Z,11Z,14Z)) + Pyrophosphate; enzyme: Phosphatidate cytidylyltransferase 2 (Cds2); EC 2.7.7.41
6. CDP-DG(18:0/20:4(5Z,8Z,11Z,14Z)) + Glycerol 3-phosphate => PGP(18:0/20:4(5Z,8Z,11Z,14Z)) + Cytidine monophosphate; enzyme: CDP-diacylglycerol--glycerol-3-phosphate 3-phosphatidyltransferase, mitochondrial (Pgs1); EC 2.7.8.5
7. PGP(18:0/20:4(5Z,8Z,11Z,14Z)) + Water => PG(18:0/20:4(5Z,8Z,11Z,14Z)) + Phosphate; enzyme: Phosphatidylglycerophosphatase and protein-tyrosine phosphatase 1 (Ptpmt1)
8. CDP-DG(22:5(7Z,10Z,13Z,16Z,19Z)/18:0) + PG(18:0/20:4(5Z,8Z,11Z,14Z)) => Cytidine monophosphate + CL(18:0/20:4(5Z,8Z,11Z,14Z)/22:5(7Z,10Z,13Z,16Z,19Z)/18:0); enzyme: Cardiolipin synthase (CMP-forming) (Crls1)

Linked pathways:
Glycolysis via Dihydroxyacetone phosphate

Proteins:
Glycerol-3-phosphate acyltransferase 1, mitochondrial (Gpam, Q61586); Phosphatidylglycerophosphatase and protein-tyrosine phosphatase 1 (Ptpmt1, Q66GT5); CDP-diacylglycerol--glycerol-3-phosphate 3-phosphatidyltransferase, mitochondrial (Pgs1, Q8BHF7); Phosphatidate cytidylyltransferase 2 (Cds2, Q99L43); 1-acyl-sn-glycerol-3-phosphate acyltransferase epsilon (Agpat5, Q9D1E8); Cardiolipin synthase (CMP-forming) (Crls1, Q80ZM8); Glycerol-3-phosphate dehydrogenase [NAD(+)], cytoplasmic (Gpd1, P13707)

Metabolites:
Arachidonyl-CoA; CDP-DG(18:0/20:4(5Z,8Z,11Z,14Z)); CDP-DG(22:5(7Z,10Z,13Z,16Z,19Z)/18:0); CL(18:0/20:4(5Z,8Z,11Z,14Z)/22:5(7Z,10Z,13Z,16Z,19Z)/18:0); Coenzyme A; Cytidine monophosphate; Cytidine triphosphate; Dihydroxyacetone phosphate; Glycerol 3-phosphate; Hydrogen Ion; LPA(18:0/0:0); NAD; NADH; PA(18:0/20:4(5Z,8Z,11Z,14Z)); PG(18:0/20:4(5Z,8Z,11Z,14Z)); PGP(18:0/20:4(5Z,8Z,11Z,14Z)); Phosphate; Pyrophosphate; Stearoyl-CoA; Water